Histidine metabolism in Senegalimassilia anaerobia (metagenomic species pangenome msp_1009)
Subsystem of Gut microbiome atlas model msp_1009, a genome-scale metabolic model of Senegalimassilia anaerobia (metagenomic species pangenome msp_1009). It holds 10 reactions.
The model file names no subsystems; reactions are grouped by the subsystem or pathway that their identifiers have in BiGG, VMH, KEGG or MetaCyc, so a group may be only a fragment of its pathway.

1. 4-imidazolone-5-propanoate amidohydrolase, EC 3.5.2.7
   H2O + 4-Imidazolone-5-propanoate => N-Formimino-L-glutamate  (cytosol)

2. 5-Formiminotetrahydrofolate:L-glutamate N-formiminotransferase, EC 2.1.2.5
   L-Glutamate + 5-Formiminotetrahydrofolate <=> Tetrahydrofolate + N-Formimino-L-glutamate  (cytosol)

3. L-Histidinol-phosphate phosphohydrolase, EC 3.1.3.15
   H2O + L-histidinol-phosphate => Phosphate + H+ + L-Histidinol  (cytosol)

4. 5-Amino-2-oxopentanoate:2-oxoglutarate aminotransferase, EC 2.6.1.9
   2-Oxoglutarate + L-histidinol-phosphate <=> L-Glutamate + imidazole acetol-phosphate  (cytosol)

5. Phosphoribosyl-ATP pyrophosphohydrolase, EC 3.6.1.31
   H2O + Phosphoribosyl-ATP => PPi + Phosphoribosyl-AMP  (cytosol)

6. 1-(5-phospho-D-ribosyl)-AMP 1,6-hydrolase, EC 3.5.4.19
   H2O + Phosphoribosyl-AMP <=> phosphoribosylformiminoaicar-phosphate  (cytosol)

7. N-(5'-Phospho-D-ribosylformimino)-5-amino-1-, EC 5.3.1.16
   phosphoribosylformiminoaicar-phosphate <=> phosphoribulosylformimino-AICAR-phosphate  (cytosol)

8. Imidazole-glycerol-3-phosphate synthase, EC 2.4.2.-, 4.1.3.-, 4.3.2.10
   L-Glutamine + phosphoribulosylformimino-AICAR-phosphate => L-Glutamate + H+ + D-erythro-imidazol-glycerol-phosphate + AICAR  (cytosol)

9. D-erythro-1-(Imidazol-4-yl)glycerol 3-phosphate hydro-lyase, EC 4.2.1.19
   D-erythro-imidazol-glycerol-phosphate => H2O + imidazole acetol-phosphate  (cytosol)

10. Imidazole acetaldehyde:NAD+ oxidoreductase, EC 1.2.1.3
   H2O + NAD + Imidazole acetaldehyde => NADH + 2 H+ + 4-Imidazoleacetate  (cytosol)